Path2Models BMID000000141574: Chloroalkane and chloroalkene degradation
Organism: Bacillus megaterium (strain DSM 319)
7 reactions and 13 genes.
The model assigns no subsystems; reactions are grouped by the KEGG pathway of their KEGG reaction, so a group may be only a fragment of its pathway. Arrows are two-way because the pipeline did not curate directions.

reaction | equation | compartment | EC | gene rule | PMID
MNXR16035_i: R05351 | H(+) + NADH(2-) + acetyl-CoA(4-) <-> CoA + oxirane + NAD(+) | intracellular | 1.1.1.- | BMD_4931 | -
MNXR15972_i: trans-3-Chloro-2-propene-1-ol:NAD+ oxidoreductase | H(+) + NADH(2-) + trans-3-Chloroallyl aldehyde <-> 3-chloroprop-2-en-1-ol + NAD(+) | intracellular | 1.1.1.1 | BMD_2194 or BMD_3612 or BMD_3630 or BMD_3700 | -
MNXR15973_i: cis-3-chloro-2-propene-1-ol:NAD+ oxidoreductase | H(+) + NADH(2-) + cis-3-Chloroallyl aldehyde <-> cis-3-chloroprop-2-en-1-ol + NAD(+) | intracellular | 1.1.1.1 | BMD_2194 or BMD_3612 or BMD_3630 or BMD_3700 | -
MNXR16009_i: Chloroacetaldehyde:NAD+ oxidoreductase | 2 H(+) + NADH(2-) + chloroacetate <-> chloroacetaldehyde + H2O + NAD(+) | intracellular | 1.2.1.-, 1.2.1.3 | BMD_1546 or BMD_2096 or BMD_2336 or BMD_3376 | -
MNXR15975_i: R05237 | H2O + trans-3-Chloroallyl aldehyde <-> 2 H(+) + 3-chloroacrylate | intracellular | 1.2.1.3 | BMD_1546 or BMD_2096 or BMD_2336 or BMD_3376 | -
MNXR59811_i: R05238 | H2O + cis-3-Chloroallyl aldehyde <-> 2 H(+) + cis-3-Chloroacrylic acid | intracellular | 1.2.1.3 | BMD_1546 or BMD_2096 or BMD_2336 or BMD_3376 | -
MNXR9912_i: Chloroacetic acid halidohydrolase | H(+) + glycolate + Cl(-) <-> chloroacetate + H2O | intracellular | 3.8.1.10, 3.8.1.2, 3.8.1.3, 3.8.1.9 | BMD_1012 or BMD_1533 or MetaCyc_GIVX_1012_MONOMER or MetaCyc_GIVX_2016_MONOMER | -